Path2Models BMID000000142055: Ubiquinone and other terpenoid-quinone biosynthesis
Organism: Pseudomonas denitrificans ATCC 13867
24 reactions and 16 genes.
The model assigns no subsystems; reactions are grouped by the KEGG pathway of their KEGG reaction, so a group may be only a fragment of its pathway. Arrows are two-way because the pipeline did not curate directions.

reaction | equation | compartment | EC | gene rule | PMID
S-adenosyl-L-methionine:3-(all-trans-octaprenyl)benzene-1,2-diol 2-O-methyltransferase | H(+) + 2-methoxy-6-(all-trans-octaprenyl)phenol + S-adenosyl-L-homocysteine ⇌ S-adenosyl-L-methionine + 3-(all-trans-octaprenyl)benzene-1,2-diol | intracellular | 2.1.1.222, 2.1.1.64 | H681_17140 | -
R04987 | 3-(all-trans-octaprenyl)benzene-1,2-diol + H2O + NADP(+) ⇌ H(+) + 2-octaprenylphenol + dioxygen + NADPH | intracellular | 1.14.13.- | H681_01990 | -
3-octaprenyl-4-hydroxybenzoate carboxy-lyase | H(+) + 4-hydroxy-3-octaprenylbenzoate ⇌ CO(2) + 2-octaprenylphenol | intracellular | 4.1.1.- | H681_01385 or H681_04065 | -
4-hydroxy-3-polyprenylbenzoate carboxy-lyase | H(+) + 4-Hydroxy-3-polyprenylbenzoate ⇌ CO(2) + 2-Polyprenylphenol | intracellular | 4.1.1.- | H681_01385 or H681_04065 | -
2-polyprenylphenol,NADPH:oxygen oxidoreductase (6-hydroxylating) | H2O + NADP(+) + 2-Polyprenyl-6-hydroxyphenol ⇌ H(+) + dioxygen + 2-Polyprenylphenol + NADPH | intracellular | - | H681_01990 | -
4-Hydroxyphenylpyruvate:oxygen oxidoreductase (hydroxylating,decarboxylating) | CO(2) + homogentisate ⇌ 3-(4-hydroxyphenyl)pyruvate + dioxygen | intracellular | 1.13.11.27 | H681_08345 | -
L-tyrosine:2-oxoglutarate aminotransferase | 2-oxoglutarate + L-tyrosine zwitterion ⇌ 3-(4-hydroxyphenyl)pyruvate + L-glutamate | intracellular | 2.6.1.1, 2.6.1.5, 2.6.1.57, 2.6.1.9 | H681_05455 or H681_17110 or H681_16815 or H681_17045 | -
R08775 | H2O + NADP(+) + 2-Polyprenyl-3-methyl-5-hydroxy-6-methoxy-1,4-benzoquinone ⇌ H(+) + dioxygen + NADPH + 2-Polyprenyl-3-methyl-6-methoxy-1,4-benzoquinone | intracellular | 1.14.13.- | H681_02620 | -
R08774 | S-adenosyl-L-homocysteine + 2-Polyprenyl-3-methyl-6-methoxy-1,4-benzoquinone ⇌ S-adenosyl-L-methionine + 2-Polyprenyl-6-methoxy-1,4-benzoquinone | intracellular | 2.1.1.201 | H681_02000 | -
R08773 | H2O + 2-Polyprenyl-6-methoxy-1,4-benzoquinone ⇌ dioxygen + 2-Polyprenyl-6-methoxyphenol | intracellular | 1.14.13.- | H681_01460 | -
S-adenosyl-L-methionine:3-polyprenylcatechol 1-O-methyltransferase | H(+) + S-adenosyl-L-homocysteine + 2-Polyprenyl-6-methoxyphenol ⇌ S-adenosyl-L-methionine + 2-Polyprenyl-6-hydroxyphenol | intracellular | 2.1.1.222 | H681_17140 | -
R08781 | S-adenosyl-L-homocysteine + Ubiquinone ⇌ S-adenosyl-L-methionine + 2-Polyprenyl-3-methyl-5-hydroxy-6-methoxy-1,4-benzoquinone | intracellular | 2.1.1.114, 2.1.1.64 | H681_17140 | -
R05614 | H(+) + S-adenosyl-L-homocysteine + Ubiquinone-8 ⇌ S-adenosyl-L-methionine + 5-hydroxy-6-methoxy-3-methyl-2-octaprenyl-1,4-benzoquinone | intracellular | 2.1.1.64 | H681_17140 | -
R06859 | H(+) + Phylloquinone + S-adenosyl-L-homocysteine ⇌ S-adenosyl-L-methionine + demethylphylloquinone | intracellular | 2.1.1.163 | H681_02000 | -
S-adenosyl-L-methione:demethylmenaquinone methyltransferase | H(+) + S-adenosyl-L-homocysteine + Menaquinone ⇌ S-adenosyl-L-methionine + 2-Demethylmenaquinone | intracellular | 2.1.1.163 | H681_02000 | -
methyltransferase | H(+) + S-adenosyl-L-homocysteine + 2-Octaprenyl-3-methyl-6-methoxy-1,4-benzoquinone ⇌ S-adenosyl-L-methionine + 6-methoxy-2-octaprenyl-1,4-benzoquinone | intracellular | 2.1.1.163, 2.1.1.201 | H681_02000 | -
R04989 | 2-methoxy-6-(all-trans-octaprenyl)phenol + dioxygen + NADPH ⇌ 6-methoxy-2-octaprenyl-1,4-benzoquinone + H2O + NADP(+) | intracellular | 1.14.13.- | H681_01460 | -
R04984 | H(+) + H2O + NADP(+) + 2-Hexaprenyl-3-methyl-5-hydroxy-6-methoxy-1,4-benzoquinone ⇌ H(+) + dioxygen + NADPH + 2-Hexaprenyl-3-methyl-6-methoxy-1,4-benzoquinone | intracellular | 1.14.13.- | H681_02620 | -
4-Hydroxybenzoyl-CoA hydrolase | H2O + 4-hydroxybenzoyl-CoA(4-) ⇌ H(+) + CoA + 4-hydroxybenzoate | intracellular | 3.1.2.23 | H681_17800 | -
chorismate pyruvate-lyase (4-hydroxybenzoate-forming) | 4-hydroxybenzoate + pyruvate ⇌ chorismate(2-) | intracellular | 4.1.3.40 | H681_24315 | -
Polyisopentenylpyrolinate:4-hydroxybenzoate nonaprenyltransferase | H(+) + diphosphate(3-) + 4-Hydroxy-3-polyprenylbenzoate ⇌ 4-hydroxybenzoate + all-trans-Polyprenyl diphosphate | intracellular | 2.5.1.-, 2.5.1.39 | H681_24320 | -
all-trans-octaprenyl-diphosphate:4-hydroxybenzoate 3-octaprenyltransferase | 4-hydroxybenzoate + all-trans-Octaprenyl diphosphate ⇌ diphosphate(3-) + 4-hydroxy-3-octaprenylbenzoate | intracellular | 2.5.1.-, 2.5.1.39 | H681_24320 | -
NADH:menaquinone oxidoreductase | H(+) + NADH(2-) + Menaquinone ⇌ NAD(+) + Menaquinol | intracellular | 1.6.5.2 | H681_24920 | -
NADH:phylloquinone oxidoreductase | H(+) + NADH(2-) + Phylloquinone ⇌ phyllohydroquinone + NAD(+) | intracellular | 1.6.5.2 | H681_24920 | -